ibsu1147_bigg (kagekageyamayama/B.subtillis-EPS-GEM): Terpenoid backbone biosynthesis
Organism: Bacillus subtilis subsp. subtilis str. 168
4 reactions and 4 genes.
The model file names no subsystems; reactions are grouped by the subsystem or pathway that their identifiers have in BiGG, VMH, KEGG or MetaCyc, so a group may be only a fragment of its pathway.

reaction | equation | compartment | EC | gene rule | PMID
Hydroxymethylglutaryl-CoA lyase (EC 4.1.3.4) | (S)-3-Hydroxy-3-methylglutaryl-CoA <-> Acetoacetate + Acetyl-CoA | cytosol | 4.1.3.4 | ldeG | -
4-hydroxy-3-methylbut-2-enyl diphosphate reductase (EC 1.17.1.2) | 1-Hydroxy-2-methyl-2-butenyl 4-diphosphate + H+ + NADPH -> H2O + Isopentenyl diphosphate + NADP+ | cytosol | 1.17.1.2 | ispH | -
Heptaprenyl diphosphate synthase component II (EC 2.5.1.30);Heptaprenyl diphosphate synthase component I (EC 2.5.1.30)(BSU22760) | Geranylgeranyl diphosphate + Isopentenyl diphosphate -> all-trans-Pentaprenyl diphosphate + Pyrophosphate | cytosol | 2.5.1.30 | hepT and hepS | -
4-hydroxy-3-methylbut-2-enyl diphosphate reductase (EC 1.17.1.2) | 1-Hydroxy-2-methyl-2-butenyl 4-diphosphate + H+ + NADPH -> Dimethylallyl diphosphate + H2O + NADP+ | cytosol | 1.17.1.2 | ispH | -